# Biosynthesis of nucleotide sugars - Mycobacterium malmoense
KEGG pathway mmam01250
Organism: Mycobacterium malmoense (Prokaryotes > Bacteria > Actinomycetota > Mycobacterium)
Projected from a reference pathway through KEGG orthologs, so not all of it need apply to this organism.
Class: Pathway map

## UDP-MurNAc biosynthesis, Fru-6P => UDP-MurNAc (module M00995, complete in this genome)
1. D-Fructose 6-phosphate => D-Glucosamine 6-phosphate. L-Glutamine + D-Fructose 6-phosphate <=> L-Glutamate + D-Glucosamine 6-phosphate (R00768, EC 2.6.1.16). Catalysed by glutamine---fructose-6-phosphate transaminase (isomerizing): glmS (K3U93_04785).
2. D-Glucosamine 6-phosphate => alpha-D-Glucosamine 1-phosphate. alpha-D-Glucosamine 1-phosphate <=> D-Glucosamine 6-phosphate (R02060, EC 5.4.2.10). Catalysed by phosphoglucosamine mutase: glmM (K3U93_04755).
3. alpha-D-Glucosamine 1-phosphate => N-Acetyl-alpha-D-glucosamine 1-phosphate. Acetyl-CoA + alpha-D-Glucosamine 1-phosphate <=> CoA + N-Acetyl-alpha-D-glucosamine 1-phosphate (R05332, EC 2.3.1.157). Catalysed by bifunctional UDP-N-acetylglucosamine pyrophosphorylase / glucosamine-1-phosphate N-acetyltransferase: glmU (K3U93_19385).
4. N-Acetyl-alpha-D-glucosamine 1-phosphate => UDP-N-acetyl-alpha-D-glucosamine. UTP + N-Acetyl-alpha-D-glucosamine 1-phosphate <=> Diphosphate + UDP-N-acetyl-alpha-D-glucosamine (R00416, EC 2.7.7.23). Catalysed by bifunctional UDP-N-acetylglucosamine pyrophosphorylase / glucosamine-1-phosphate N-acetyltransferase: glmU.
5. UDP-N-acetyl-alpha-D-glucosamine => UDP-N-acetyl-3-(1-carboxyvinyl)-D-glucosamine. Phosphoenolpyruvate + UDP-N-acetyl-alpha-D-glucosamine <=> UDP-N-acetyl-3-(1-carboxyvinyl)-D-glucosamine + Orthophosphate (R00660, EC 2.5.1.7). Catalysed by UDP-N-acetylglucosamine 1-carboxyvinyltransferase: murA (K3U93_17475).
6. UDP-N-acetyl-3-(1-carboxyvinyl)-D-glucosamine => UDP-N-acetylmuramate. UDP-N-acetylmuramate + NAD+ <=> UDP-N-acetyl-3-(1-carboxyvinyl)-D-glucosamine + NADH + H+ (R03191, EC 1.3.1.98). Catalysed by UDP-N-acetylmuramate dehydrogenase: K3U93_20980. Alternatively: UDP-N-acetylmuramate + NADP+ <=> UDP-N-acetyl-3-(1-carboxyvinyl)-D-glucosamine + NADPH + H+ (R03192, EC 1.3.1.98). Catalysed by UDP-N-acetylmuramate dehydrogenase: K3U93_20980.

## UDP-Glc biosynthesis, Glc => UDP-Glc (module M00549, complete in this genome)
1. alpha-D-Glucose => alpha-D-Glucose 6-phosphate. ATP + alpha-D-Glucose <=> ADP + alpha-D-Glucose 6-phosphate (R01786, EC 2.7.1.2). Catalysed by glucokinase: K3U93_04115. Alternatively: Polyphosphate + alpha-D-Glucose <=> Polyphosphate + alpha-D-Glucose 6-phosphate (R02189, EC 2.7.1.63). Catalysed by polyphosphate glucokinase: K3U93_08945.
2. alpha-D-Glucose 6-phosphate => D-Glucose 1-phosphate. D-Glucose 1-phosphate <=> alpha-D-Glucose 6-phosphate (R00959, EC 5.4.2.2). Catalysed by phosphoglucomutase: pgm (K3U93_07135).
3. D-Glucose 1-phosphate => UDP-glucose. UTP + D-Glucose 1-phosphate <=> Diphosphate + UDP-glucose (R00289, EC 2.7.7.9). Catalysed by UTP--glucose-1-phosphate uridylyltransferase: K3U93_19730.

## dTDP-L-Rha biosynthesis, Glc-1P => dTDP-L-Rha (module M00793, complete in this genome)
1. D-Glucose 1-phosphate => dTDP-glucose. dTTP + D-Glucose 1-phosphate <=> Diphosphate + dTDP-glucose (R02328, EC 2.7.7.24). Catalysed by glucose-1-phosphate thymidylyltransferase: rfbA (K3U93_02665).
2. dTDP-glucose => dTDP-4-oxo-6-deoxy-D-glucose. dTDP-glucose <=> dTDP-4-oxo-6-deoxy-D-glucose + H2O (R06513, EC 4.2.1.46). Catalysed by dTDP-glucose 4,6-dehydratase: rfbB (K3U93_04650).
3. dTDP-4-oxo-6-deoxy-D-glucose <=> dTDP-4-dehydro-beta-L-rhamnose (R06514, EC 5.1.3.13). Catalysed by dTDP-4-dehydrorhamnose 3,5-epimerase: rfbC (K3U93_04645).
4. dTDP-4-dehydro-beta-L-rhamnose => dTDP-L-rhamnose. dTDP-L-rhamnose + NADP+ <=> dTDP-4-dehydro-beta-L-rhamnose + NADPH + H+ (R02777, EC 1.1.1.133). Catalysed by dTDP-4-dehydrorhamnose reductase: rfbD (K3U93_05750).

## GDP-Man biosynthesis, Fru-6P => GDP-Man (module M01000, complete in this genome)
1. D-Fructose 6-phosphate <=> D-Mannose 6-phosphate. D-Mannose 6-phosphate <=> D-Fructose 6-phosphate (R00772, EC 5.3.1.8). Catalysed by mannose-6-phosphate isomerase: manA (K3U93_05805).
2. D-Mannose 6-phosphate <=> D-Mannose 1-phosphate (R01818, EC 5.4.2.8). Catalysed by phosphomannomutase: K3U93_05265, K3U93_05795.
3. D-Mannose 1-phosphate => GDP-mannose. GTP + D-Mannose 1-phosphate <=> Diphosphate + GDP-mannose (R00885, EC 2.7.7.13). Catalysed by mannose-1-phosphate guanylyltransferase: K3U93_05760.

## UDP-Gal biosynthesis, Gal => UDP-Gal (module M00554, complete in this genome)
1. alpha-D-Galactose => alpha-D-Galactose 1-phosphate. ATP + alpha-D-Galactose <=> ADP + alpha-D-Galactose 1-phosphate (R01092, EC 2.7.1.6). Catalysed by galactokinase: K3U93_20480.
2. alpha-D-Galactose 1-phosphate => UDP-alpha-D-galactose. UDP-glucose + alpha-D-Galactose 1-phosphate <=> D-Glucose 1-phosphate + UDP-alpha-D-galactose (R00955, EC 2.7.7.12). Catalysed by UDPglucose--hexose-1-phosphate uridylyltransferase: galT (K3U93_20485).

## UDP-GlcA/GalA biosynthesis, UDP-Glc => UDP-GlcA => UDP-GalA (module M00999, complete in this genome)
1. UDP-glucose => UDP-glucuronate. UDP-glucose + H2O + 2 NAD+ <=> UDP-glucuronate + 2 NADH + 2 H+ (R00286, EC 1.1.1.22). Catalysed by UDPglucose 6-dehydrogenase: K3U93_02645, K3U93_19580.
2. UDP-glucuronate <=> UDP-D-galacturonate (R01385, EC 5.1.3.6). Catalysed by UDP-glucuronate 4-epimerase: K3U93_13080.

## GDP-DDmanHep biosynthesis, sedoheptulose-7P => GDP-DDmanHep (module M01028, partly present)
1. Sedoheptulose 7-phosphate <=> D-glycero-alpha-D-manno-Heptose 7-phosphate (R09769, EC 5.3.1.28). Catalysed by D-sedoheptulose 7-phosphate isomerase: K3U93_08295, K3U93_19690.
2. D-glycero-alpha-D-manno-Heptose 7-phosphate => D-glycero-alpha-D-manno-Heptose 1,7-bisphosphate. D-glycero-alpha-D-manno-Heptose 7-phosphate + ATP <=> D-glycero-alpha-D-manno-Heptose 1,7-bisphosphate + ADP (R09770, EC 2.7.1.168). Catalysed by D-glycero-alpha-D-manno-heptose-7-phosphate kinase: K3U93_19695.
3. D-glycero-alpha-D-manno-Heptose 1,7-bisphosphate => D-glycero-alpha-D-manno-Heptose 1-phosphate. D-glycero-alpha-D-manno-Heptose 1,7-bisphosphate + H2O <=> D-glycero-alpha-D-manno-Heptose 1-phosphate + Orthophosphate (R09771, EC 3.1.3.83). Catalysed by D-glycero-D-manno-heptose 1,7-bisphosphate phosphatase: K3U93_19685.
4. D-glycero-alpha-D-manno-Heptose 1-phosphate => GDP-D-glycero-alpha-D-manno-heptose. Reaction R09772. No gene is listed for this step.

## Further reactions
Sedoheptulose 7-phosphate <=> D-glycero-beta-D-manno-Heptose 7-phosphate (R05645, EC 5.3.1.28). Catalysed by D-sedoheptulose 7-phosphate isomerase: K3U93_08295, K3U93_19690.
D-glycero-beta-D-manno-Heptose 1,7-bisphosphate => D-glycero-beta-D-manno-Heptose 1-phosphate. D-glycero-beta-D-manno-Heptose 1,7-bisphosphate + H2O <=> D-glycero-beta-D-manno-Heptose 1-phosphate + Orthophosphate (R05647, EC 3.1.3.82). Catalysed by D-glycero-D-manno-heptose 1,7-bisphosphate phosphatase: K3U93_19685.
UDP-glucose <=> UDP-alpha-D-galactose (R00291, EC 5.1.3.2). Catalysed by UDP-glucose 4-epimerase: K3U93_20895, K3U93_23030.
D-Glucose 1-phosphate => ADP-glucose. ATP + D-Glucose 1-phosphate <=> Diphosphate + ADP-glucose (R00948, EC 2.7.7.27). Catalysed by glucose-1-phosphate adenylyltransferase: glgC (K3U93_18125).
dTDP-6-deoxy-beta-L-talose <=> dTDP-L-rhamnose (R10279, EC 5.1.3.25). Catalysed by dTDP-L-rhamnose 4-epimerase: K3U93_20705.
alpha-D-Glucose 6-phosphate <=> D-Fructose 6-phosphate (R13199, EC 5.3.1.9). Catalysed by glucose-6-phosphate isomerase: pgi (K3U93_19905).
D-Fructose => D-Fructose 6-phosphate. ATP + D-Fructose <=> ADP + D-Fructose 6-phosphate (R00760, EC 2.7.1.4). Catalysed by fructokinase: K3U93_19965.

## Modules complete in this genome
UDP-Glc biosynthesis, Glc => UDP-Glc (M00549)
UDP-Gal biosynthesis, Gal => UDP-Gal (M00554)
dTDP-L-Rha biosynthesis, Glc-1P => dTDP-L-Rha (M00793)
UDP-GlcNAc biosynthesis, prokaryotes, Fru-6P => UDP-GlcNAc (M00909)
UDP-MurNAc biosynthesis, Fru-6P => UDP-MurNAc (M00995)
UDP-GlcA/GalA biosynthesis, UDP-Glc => UDP-GlcA => UDP-GalA (M00999)
GDP-Man biosynthesis, Fru-6P => GDP-Man (M01000)
